Pathway: Tryptophan metabolism - Jeongeupia sp. USM3
KEGG pathway jeu00380
Organism: Jeongeupia sp. USM3 (Prokaryotes > Bacteria > Betaproteobacteria > Jeongeupia)
Projected from a reference pathway through KEGG orthologs, so not all of it need apply to this organism.
Only part of this genome's gene assignments is listed here.
Class: Metabolism > Amino acid metabolism

## Reactions
  3-Hydroxyanthranilate => Cinnavalininate. 2 3-Hydroxyanthranilate + 4 Oxygen <=> Cinnavalininate + 2 Superoxide + 2 Hydrogen peroxide + 2 H+ (R02670, EC 1.11.1.21). Catalysed by catalase-peroxidase: BJP62_10545.
  2-Oxoadipate => Glutaryl-CoA. 2-Oxoadipate + CoA + NAD+ <=> Glutaryl-CoA + CO2 + NADH + H+ (R01933, EC 1.2.1.-). Catalysed by dihydrolipoyl dehydrogenase: BJP62_00915, BJP62_11855, BJP62_16270; 2-oxoglutarate dehydrogenase E2 component (dihydrolipoamide succinyltransferase): BJP62_00910.
  Acetoacetyl-CoA => Acetyl-CoA. 2 Acetyl-CoA <=> CoA + Acetoacetyl-CoA (R00238, EC 2.3.1.9). Catalysed by acetyl-CoA C-acetyltransferase: BJP62_03585.
